Pathway: Methane metabolism - Paenibacillus sp. SN-8-1
KEGG pathway pasn00680
Organism: Paenibacillus sp. SN-8-1 (Prokaryotes > Bacteria > Bacilli > Caryophanales)
Projected from a reference pathway through KEGG orthologs, so not all of it need apply to this organism.
Only part of this genome's gene assignments is listed here.
Class: Metabolism > Energy metabolism

Reactions:
* D-Ribulose 5-phosphate + Formaldehyde <=> D-arabino-Hex-3-ulose 6-phosphate (R05338, EC 4.1.2.43). Catalysed by 3-hexulose-6-phosphate synthase: hxlA (ACRRNK_21100).

Modules complete in this genome:
* Formaldehyde assimilation, ribulose monophosphate pathway (M00345)
